One subsystem of Cricetulus griseus (cnapy-org/metabolic-pathway-maps), a genome-scale metabolic model of Cricetulus griseus: 5 reactions and 1 gene.

1. Lysosomal Acid Phosphorylase (CoA)
   Coenzyme A + H2O => Dephospho-CoA + Phosphate  (extracellular space)

2. Phosphatase (pan4p), EC 3.1.3.-
   H2O + Pantetheine 4'-phosphate => Phosphate + Pantetheine  (cytosol)

3. Hydrolase Class   RXN R02973, EC 3.5.1.92
   H2O + Pantetheine => Cysam c + (R)-Pantothenate  (cytosol)
   Genes: Vnn1

4. ATP:pantothenate 4-phosphotransferase Pantothenate and CoA biosynthesis EC:2.7.1.33
   N-[(R)-pantothenoyl]-L-cysteinate + ATP => N-((R)-4-Phosphopantothenoyl)-L-cysteine + ADP + H+  (cytosol)

5. ATP:pantothenate 4-phosphotransferase Pantothenate and CoA biosynthesis EC:2.7.1.33
   N-[(R)-pantothenoyl]-L-cysteinate + ATP <=> N-((R)-4-Phosphopantothenoyl)-L-cysteine + ADP + H+  (mitochondria)

Subsystem: COA CATABOLISM